Valine, leucine and isoleucine degradation in Lactiplantibacillus plantarum subsp. plantarum
Subsystem of Lactobacillus plantarum subsp. plantarum P-8 (Tjmoutinho/Lactobacillus), a genome-scale metabolic model of Lactiplantibacillus plantarum subsp. plantarum. It holds 3 reactions and 1 gene.
The model file names no subsystems; reactions are grouped by the subsystem or pathway that their identifiers have in BiGG, VMH, KEGG or MetaCyc, so a group may be only a fragment of its pathway.

reaction | equation | compartment | EC | gene rule | PMID
rxn01575_c: L-Isoleucine:2-oxoglutarate aminotransferase | 2-Oxoglutarate + L-Isoleucine ⇌ L-Glutamate + 3MOP | cytosol | 2.6.1.42 | 767468__SBML_DOT0SBML_DOT__peg_._1965 | -
rxn00903_c: L-Valine:2-oxoglutarate aminotransferase | 2-Oxoglutarate + L-Valine ⇌ L-Glutamate + 3-Methyl-2-oxobutanoate | cytosol | 2.6.1.42, 2.6.1.6 | 767468__SBML_DOT0SBML_DOT__peg_._1965 | -
rxn00806_c: L-Leucine:2-oxoglutarate aminotransferase | 2-Oxoglutarate + L-Leucine ⇌ L-Glutamate + 4MOP | cytosol | 2.6.1.42, 2.6.1.6, 2.6.1.67 | 767468__SBML_DOT0SBML_DOT__peg_._1965 | -